1,4-dimethylbenzene degradation to 4-methylbenzoate in an organism or community that the file does not name
Subsystem of L_acidophilus_NCFM (cumbof/muODE), a genome-scale metabolic model of an organism or community that the file does not name. It holds 9 reactions and 1 gene.

reaction | equation | compartment | EC | gene rule | PMID
rxn00957_c0: 4-hydroxybenzaldehyde:NAD+ oxidoreductase | H2O + NAD + p-Hydroxybenzaldehyde <=> 2 H+ + NADH + 4-Hydroxybenzoate | cytosol | 1.2.1.28 | - | -
rxn01032_c0: Benzaldehyde:NAD+ oxidoreductase | H2O + NAD + Benzaldehyde <=> 2 H+ + NADH + Benzoate | cytosol | 1.2.1.29 | - | -
rxn01902_c0: Phenylethylalcohol:NAD+ oxidoreductase | NAD + 2-phenylethanol <=> H+ + NADH + alpha-Tolualdehyde | cytosol | 1.1.1.1 | NC_006814_3_443 | -
rxn02996_c0: 4-Hydroxyphenylethanol:NAD+ oxidoreductase | NAD + Tyrosol <=> H+ + NADH + 4-Hydroxyphenylacetaldehyde | cytosol | 1.1.1.1 | NC_006814_3_443 | -
rxn03601_c0: p-Methylbenzaldehyde:NADP+ oxidoreductase | H2O + NADP + p-Tolualdehyde <=> 2 H+ + NADPH + Toluate | cytosol | 1.2.1.28 | - | -
rxn12782_c0: Benzaldehyde dehydrogenase | H2O + NAD + p-Tolualdehyde <=> 2 H+ + NADH + Toluate | cytosol | 1.2.1.28 | - | -
rxn03934_c0: rxn03934 | H2O + NADP + o-Tolualdehyde <=> 2 H+ + NADPH + o-Toluate | cytosol | 1.2.1.28 | - | -
rxn03935_c0: rxn03935 | H2O + NADP + m-Tolualdehyde <=> 2 H+ + NADPH + m-toluate | cytosol | 1.2.1.28 | - | -
rxn07482_c0: 3-hydroxybenzaldehyde:NAD+ oxidoreductase | H2O + NAD + 3-Hydroxybenzaldehyde <=> 2 H+ + NADH + 3-Hydroxybenzoate | cytosol | 1.2.1.28 | - | -